Butanoate metabolism in Absiella dolichum (metagenomic species pangenome msp_0852)
Subsystem of Gut microbiome atlas model msp_0852, a genome-scale metabolic model of Absiella dolichum (metagenomic species pangenome msp_0852). It holds 12 reactions.
The model file names no subsystems; reactions are grouped by the subsystem or pathway that their identifiers have in BiGG, VMH, KEGG or MetaCyc, so a group may be only a fragment of its pathway.

- NAD + D-Malate <=> NADH + CO2 + Pyruvate in the cytosol. (R)-Malate:NAD+ oxidoreductase (decarboxylating) (EC 1.1.1.83), no gene assigned.
- H2O + Acetoacetyl-CoA => CoA + H+ + Acetoacetate in the cytosol. Acetoacetyl-CoA hydrolase (EC 3.1.2.11), no gene assigned.
- ADP + Butanoylphosphate => ATP + H+ + Butyrate in the cytosol. ATP:butyrate 1-phosphotransferase (EC 2.7.2.7), no gene assigned.
- NADH + H+ + DTYL => NAD + ACTN in the cytosol. Acetoin:NAD+ oxidoreductase (EC 1.1.1.5, 1.1.1.4), no gene assigned.
- NADH + H+ + ACTN => NAD + (S,S)-2,3-Butanediol in the cytosol. (S,S)-Butane-2,3-diol:NAD+ oxidoreductase (EC 1.1.1.76), no gene assigned.
- NAD + BDOH <=> NADH + H+ + ACTN in the cytosol. (R,R)-Butane-2,3-diol:NAD+ oxidoreductase (EC 1.1.1.4), no gene assigned.
- NADH + H+ + Butanal => NAD + n-Butanol in the cytosol. rxn02527 (EC 1.1.1.-), no gene assigned.
- NADPH + H+ + Butanal <=> NADP + n-Butanol in the cytosol. rxn02528 (EC 1.1.1.-), no gene assigned.
- H2O + Glutaconyl-1-CoA <=> 2-Hydroxyglutaryl-CoA in the cytosol. rxn02768 (EC 4.2.1.-), no gene assigned.
- Acetyl-CoA + 2-Hydroxyglutarate <=> Acetate + 2-Hydroxyglutaryl-CoA in the cytosol. (E)-Glutaconate CoA-transferase (EC 2.8.3.12), no gene assigned.
- Acetyl-CoA + 4-Hydroxybutanoate <=> Acetate + 4-Hydroxybutyryl-CoA in the cytosol. acetyl-CoA: 4-hydroxybutanoate CoA transferase (EC 2.8.3.-), no gene assigned.
- H2O + NAD + 3-Butyn-1-al => NADH + 2 H+ + 3-Butynoate in the cytosol. 3-Butyn-1-al:NAD+ oxidoreductase (EC 1.2.1.3), no gene assigned.